Alanine, aspartate and glutamate metabolism in Wolbachia endosymbiont strain TRS of Brugia malayi
Subsystem of KBase model GCF_000008385.1, a genome-scale metabolic model of Wolbachia endosymbiont strain TRS of Brugia malayi. It holds 7 reactions and 5 genes.
The model file names no subsystems; reactions are grouped by the subsystem or pathway that their identifiers have in BiGG, VMH, KEGG or MetaCyc, so a group may be only a fragment of its pathway.

reaction | equation | compartment | EC | gene rule | PMID
rxn00503_c0: (S)-1-pyrroline-5-carboxylate:NAD+ oxidoreductase | 2 H2O + NAD + 1-Pyrroline-5-carboxylate ⇌ NADH + L-Glutamate + H+ | cytosol | 1.5.1.12 | WBM_RS03210 | -
rxn00555_c0: L-glutamine:D-fructose-6-phosphate isomerase (deaminating) | L-Glutamine + D-fructose-6-phosphate ⇌ L-Glutamate + D-Glucosamine phosphate | cytosol | 2.6.1.16 | WBM_RS01330 | -
rxn00182_c0: L-Glutamate:NAD+ oxidoreductase (deaminating) | H2O + NAD + L-Glutamate ⇌ NADH + NH3 + 2-Oxoglutarate + H+ | cytosol | 1.4.1.2, 1.4.1.3, 1.4.1.4 | WBM_RS01080 | -
rxn00260_c0: L-Aspartate:2-oxoglutarate aminotransferase | 2-Oxoglutarate + L-Aspartate ⇌ L-Glutamate + Oxaloacetate | cytosol | 2.6.1.1 | WBM_RS00010 | -
rxn00187_c0: L-Glutamate:ammonia ligase (ADP-forming) | ATP + NH3 + L-Glutamate → ADP + Phosphate + L-Glutamine + H+ | cytosol | 6.3.1.2 | WBM_RS01615 | -
rxn00416_c0: L-aspartate:L-glutamine amido-ligase (AMP-forming) | H2O + ATP + L-Aspartate + L-Glutamine → PPi + AMP + L-Glutamate + 2 H+ + L-Asparagine | cytosol | 6.3.5.4 | - | -
rxn00191_c0: L-Alanine:2-oxoglutarate aminotransferase | Pyruvate + L-Glutamate → 2-Oxoglutarate + L-Alanine | cytosol | 2.6.1.2 | - | -

Genes: WBM_RS01330, WBM_RS03210, WBM_RS01080, WBM_RS01615, WBM_RS00010